Cardiolipin Biosynthesis CL(i-14:0/a-13:0/i-17:0/18:2(9Z,11Z)) (SMP0061026, PW061976)

Organism: Homo sapiens
Category: Disease

Summary
Cardiolipin (CL) is an important component of the inner mitochondrial membrane where it constitutes about 20% of the total lipid composition. It is essential for the optimal function of numerous enzymes that are involved in mitochondrial energy metabolism. (Wikipedia) Cardiolipin biosynthesis occurs mainly in the mitochondria, but there also exists an alternative synthesis route for CDP-diacylglycerol that takes place in the endoplasmic reticulum. This second route may supplement this pathway. All membrane-localized enzymes are coloured dark green in the image. First, dihydroxyacetone phosphate (or glycerone phosphate) from glycolysis is used by the cytosolic enzyme glycerol-3-phosphate dehydrogenase [NAD(+)] to synthesize sn-glycerol 3-phosphate. Second, the mitochondrial outer membrane enzyme glycerol-3-phosphate acyltransferase esterifies an acyl-group to the sn-1 position of sn-glycerol 3-phosphate to form 1-acyl-sn-glycerol 3-phosphate (lysophosphatidic acid or LPA). Third, the enzyme 1-acyl-sn-glycerol-3-phosphate acyltransferase converts LPA into phosphatidic acid (PA or 1,2-diacyl-sn-glycerol 3-phosphate) by esterifying an acyl-group to the sn-2 position of the glycerol backbone. PA is then transferred to the inner mitochondrial membrane to continue cardiolipin synthesis. Fourth, magnesium-dependent phosphatidate cytidylyltransferase catalyzes the conversion of PA into CDP-diacylglycerol. Fifth, CDP-diacylglycerol--glycerol-3-phosphate 3-phosphatidyltransferase synthesizes phosphatidylglycerophosphate (PGP). Sixth, phosphatidylglycerophosphatase and protein-tyrosine phosphatase dephosphorylates PGP to form phosphatidylglycerol (PG). Last, cardiolipin synthase catalyzes the synthesis of cardiolipin by transferring a phosphatidyl group from a second CDP-diacylglycerol to PG. It requires a divalent metal cation cofactor. Newly synthesized cardiolipins undergo remodeling, a process carried out by the enzyme tafazzin. A mutated tafazzin gene disrupts this post-synthetic remodeling and causes Barth syndrome (BTHS), an X-linked human disease (PMID: 16973164). BTHS patients seem to lack acyl specificity and consequently, many potential cardiolipin species can exist (PMID: 16226238).

Reactions and transport
1. NADH + Dihydroxyacetone phosphate + Hydrogen Ion => NAD + Glycerol 3-phosphate; catalyst: Glycerol-3-phosphate dehydrogenase [NAD(+)], cytoplasmic (GPD1)
2. Isotetradecanoyl-CoA + Glycerol 3-phosphate => Coenzyme A + LPA(i-14:0/0:0); catalyst: Glycerol-3-phosphate acyltransferase 1, mitochondrial (GPAM)
3. LPA(i-14:0/0:0) + Anteisotridecanoyl-CoA => Coenzyme A + PA(i-14:0/a-13:0); catalyst: 1-acyl-sn-glycerol-3-phosphate acyltransferase epsilon (AGPAT5)
4. Cytidine triphosphate + PA(i-14:0/a-13:0) => CDP-DG(i-14:0/a-13:0) + Pyrophosphate; catalyst: Phosphatidate cytidylyltransferase 2 (CDS2); EC 2.7.7.41
5. CDP-DG(i-14:0/a-13:0) + Glycerol 3-phosphate => Cytidine monophosphate + PGP(i-14:0/a-13:0); catalyst: CDP-diacylglycerol--glycerol-3-phosphate 3-phosphatidyltransferase, mitochondrial (PGS1); EC 2.7.8.5
6. Water + PGP(i-14:0/a-13:0) => PG(i-14:0/a-13:0) + Phosphate; catalyst: Phosphatidylglycerophosphatase and protein-tyrosine phosphatase 1 (PTPMT1)
7. CDP-DG(i-17:0/18:2(9Z,11Z)) + PG(i-14:0/a-13:0) => Cytidine monophosphate + CL(i-14:0/a-13:0/i-17:0/18:2(9Z,11Z)); catalyst: Cardiolipin synthase (CRLS1)

Linked pathways
Glycolysis via Dihydroxyacetone phosphate

Proteins
Phosphatidate cytidylyltransferase 2 (CDS2, O95674); Cardiolipin synthase (CRLS1, Q9UJA2); CDP-diacylglycerol--glycerol-3-phosphate 3-phosphatidyltransferase, mitochondrial (PGS1, Q32NB8); Glycerol-3-phosphate acyltransferase 1, mitochondrial (GPAM, Q9HCL2); Glycerol-3-phosphate dehydrogenase [NAD(+)], cytoplasmic (GPD1, P21695); Phosphatidylglycerophosphatase and protein-tyrosine phosphatase 1 (PTPMT1, Q8WUK0); 1-acyl-sn-glycerol-3-phosphate acyltransferase epsilon (AGPAT5, Q9NUQ2)

Metabolites
Anteisotridecanoyl-CoA; CDP-DG(i-14:0/a-13:0); CDP-DG(i-17:0/18:2(9Z,11Z)); CL(i-14:0/a-13:0/i-17:0/18:2(9Z,11Z)); Coenzyme A; Cytidine monophosphate; Cytidine triphosphate; Dihydroxyacetone phosphate; Glycerol 3-phosphate; Hydrogen Ion; Isotetradecanoyl-CoA; LPA(i-14:0/0:0); NAD; NADH; PA(i-14:0/a-13:0); PG(i-14:0/a-13:0); PGP(i-14:0/a-13:0); Phosphate; Pyrophosphate; Water

References
PMID 16678169, PMID 21173190, PMID 22409430, PMID 18238778, PMID 16460752, PMID 24549054, PMID 7772607, PMID 14702039, PMID 17974005